iSG676_ce (TrinhLab/ctherm-gem): Fructose and mannose metabolism
Organism: an organism or community that the file does not name
5 reactions and 6 genes.
The model file names no subsystems; reactions are grouped by the subsystem or pathway that their identifiers have in BiGG, VMH, KEGG or MetaCyc, so a group may be only a fragment of its pathway.

reaction | equation | compartment | EC | gene rule | PMID
SBTD_D2: D sorbitol dehydrogenase  D fructose producing | Nicotinamide adenine dinucleotide + D-Sorbitol -> D-Fructose + H+ + Nicotinamide adenine dinucleotide - reduced | cytosol | 1.1.1.14, 1.1.1.15 | CLO1313_RS09270 or CLO1313_RS00395 | -
MAN1PT: Mannose 1 phosphate guanylyltransferase | GTP + H+ + D-Mannose 1-phosphate -> GDP-D-mannose + Diphosphate | cytosol | 2.7.7.13 | CLO1313_RS05760 or CLO1313_RS13370 or CLO1313_RS03450 | -
MPAKI: D-mannose-6-phosphate aldose-ketose-isomerase | D-Mannose 6-phosphate <-> D-Fructose 6-phosphate | cytosol | 5.3.1.8 | CLO1313_RS03465 | -
F1PGT: Fucose-1-phosphate guanylyltransferase | L-Fuculose 1-phosphate + GTP + H+ -> GDP-L-fucose + Diphosphate | cytosol | 2.7.7.30 | - | -
GFUCS: GDP-L-fucose synthase | GDP-L-fucose + Nicotinamide adenine dinucleotide phosphate <-> GDP-4-dehydro-6-deoxy-D-mannose + H+ + Nicotinamide adenine dinucleotide phosphate - reduced | cytosol | 1.1.1.271 | - | -